AGORA2 Escherichia coli KTE240: Glutathione metabolism
Organism: Escherichia coli KTE240
12 reactions and 22 genes.

reaction | equation | compartment | EC | gene rule | PMID
AMPTASECG: Alanyl Aminopeptidase (Cys-Gly) | L-cysteinylglycine + H2O => L-cysteine + Glycine | cytosol | 3.4.11.1, 3.4.11.2, 3.4.11.23, 3.4.13.-, 3.4.13.18 | (A19A_RS19945 or WP_001018194.1) or A19A_RS21825 or A19A_RS10275 or A19A_RS16535 or A19A_RS19515 or A19A_RS17060 or (A19A_RS09695 or WP_000133562.1) or (A19A_RS21405 or A19A_RS17060) | -
GLUCYS: Gamma-Glutamylcysteine Synthetase | ATP + L-cysteine + L-glutamate => ADP + gamma-L-Glutamyl-L-cysteine + H+ + phosphate | cytosol | 6.3.2.2 | A19A_RS09045 or WP_000611804.1 | -
GTHS: Glutathione Synthetase | ATP + gamma-L-Glutamyl-L-cysteine + Glycine => ADP + Reduced glutathione + H+ + phosphate | cytosol | 6.3.2.3 | WP_000593260.1 or A19A_RS07720 | -
GOR: Glutathione: 15-HPETE oxidoreductase | 15(S)-HPETE(1-) + 2 Reduced glutathione <=> Oxidized glutathione + H2O + (15S)-15-Hydroxy-5,8,11-cis-13-trans-eicosatetraenoate | cytosol | - | A19A_RS13615 or WP_001154199.1 | -
GTHRD: glutathione disulfide reductase | 2 Reduced glutathione + NADP+ <=> Oxidized glutathione + H+ + NADPH | cytosol | 1.8.1.7 | A19A_RS04630 | -
GTHP: Glutathione Peroxidase | 2 Reduced glutathione + Hydrogen peroxide => Oxidized glutathione + 2 H2O | cytosol | 1.11.1.9 | (WP_001154199.1 or A19A_RS13615) or (A19A_RS13615 or WP_001154199.1) | -
PGCGGCT: Glutathione:poly(4-glutamyl-cysteinyl)glycine 4-glutamylcysteinyltransferase | (gamma-Glutamylcysteine)n-glycine + Reduced glutathione <=> [Glu(-Cys)]n+1-Gly + Glycine | cytosol | - | WP_000595129.1 | -
OPAHir: 5-Oxoproline Amidohydrolase (ATP-Hydrolysing) (Ir) | 5-oxoprolinate + ATP + 2 H2O => ADP + L-glutamate + H+ + phosphate | cytosol | 3.5.2.9 | A19A_RS07765 or WP_000105562.1 | -
5GLUP5T1: (5-Glutamyl)-peptide:amino-acid 5-glutamyltransferase | L-3-Cyanoalanine + L-glutamate + H+ <=> gamma-Glutamyl-beta-cyanoalanine + H2O | cytosol | 2.3.2.2 | A19A_RS04930 | -
5GLUP5T2: (5-Glutamyl)-peptide:amino-acid 5-glutamyltransferase | L-3-Cyanoalanine + L-glutamate + 2 H+ => gamma-Glutamyl-3-aminopropiononitrile + CO2 + H2O | cytosol | 2.3.2.2 | A19A_RS04930 | -
GGTA: Gamma-glutamyltransferase | L-cysteinylglycine + L-glutamate => Reduced glutathione + H2O | cytosol | 2.3.2.2 | A19A_RS04930 | -
TPTHOR: trypanothione:hydroperoxide oxidoreductase | N1,N8-Bis(glutathionyl)spermidine + Hydroperoxide <=> H2O + ROH + Trypanothione disulfide | cytosol | - | WP_001068682.1 | -